Cysteine Metabolism in Gracilibacillus timonensis Marseille P2481
Subsystem of EMBL GEMs Gracilibacillus timonensis Marseille P2481, a genome-scale metabolic model of Gracilibacillus timonensis Marseille P2481. It holds 12 reactions and 16 genes.
The model file names no subsystems; reactions are grouped by the subsystem or pathway that their identifiers have in BiGG, VMH, KEGG or MetaCyc, so a group may be only a fragment of its pathway.

1. Alanyl aminopeptidase (cys-gly) (AMPTASECG), EC 3.4.13.18
   Cys-Gly + H2O -> L-Cysteine + Glycine  (cytosol)
   Genes: WP_066187867.1 or WP_066194323.1

2. Cysteine synthase  Thiosulfate (AHSERL4), EC 2.5.1.47, 2.5.1.49, 4.2.99.8
   O-Acetyl-L-serine + Reduced thioredoxin + Thiosulfate <-> Acetate + L-Cysteine + H+ + Sulfite + Oxidized thioredoxin  (cytosol)
   Genes: WP_066185583.1

3. Cysteine Desulfhydrase (CYSDS), EC 4.4.1.8
   L-Cysteine + H2O -> Hydrogen sulfide + Ammonium + Pyruvate  (cytosol)
   Genes: WP_066190163.1 or WP_066191875.1

4. Cysteine synthase (CYSS), EC 2.5.1.65
   O-Acetyl-L-serine + Hydrogen sulfide -> Acetate + L-Cysteine + H+  (cytosol)
   Genes: WP_066192433.1 or WP_066196549.1

5. Cysteine desulfurase (CYSDSF)
   L-Cysteine -> L-Alanine + Sulfur  (cytosol)
   Genes: WP_066194323.1

6. Cysteine synthase (CYSS_2), EC 2.5.1.47, 2.5.1.65
   O-Acetyl-L-serine + Hydrogen sulfide -> Acetate + L-Cysteine  (cytosol)
   Genes: WP_066185583.1

7. Sulfate adenyltransferase (SADT2), EC 2.7.7.4
   ATP + GTP + H2O + Sulfate -> Adenosine 5'-phosphosulfate + GDP + Phosphate + Diphosphate  (cytosol)
   Genes: WP_066189198.1

8. Adenylyl-sulfate kinase (ADSK), EC 2.7.1.25
   Adenosine 5'-phosphosulfate + ATP -> ADP + H+ + 3'-Phosphoadenylyl sulfate  (cytosol)
   Genes: WP_066188681.1 or WP_066190718.1

9. Phosphoadenylyl-sulfate reductase (thioredoxin) (PAPSR), EC 1.8.4.8
   3'-Phosphoadenylyl sulfate + Reduced thioredoxin -> 2 H+ + Adenosine 3',5'-bisphosphate + Sulfite + Oxidized thioredoxin  (cytosol)
   Genes: WP_066188668.1 or WP_066194557.1

10. 3',5'-bisphosphate nucleotidase (BPNT), EC 3.1.3.7
   H2O + Adenosine 3',5'-bisphosphate -> AMP + Phosphate  (cytosol)

11. Serine O-acetyltransferase (SERAT), EC 2.3.1.30
   Acetyl-CoA + L-Serine <-> O-Acetyl-L-serine + CoA  (cytosol)
   Genes: WP_066187065.1 or WP_066189139.1

12. O-acetyl-L-serine sulfhydrylase (SLCYSS), EC 2.5.1.47
   O-Acetyl-L-serine + Thiosulfate -> Acetate + S-Sulfo-L-cysteine  (cytosol)
   Genes: WP_066185583.1 or WP_066187324.1 or WP_066193883.1

Genes: WP_066188681.1, WP_066190718.1, WP_066185583.1, WP_066187867.1, WP_066194323.1, WP_066190163.1, WP_066191875.1, WP_066192433.1, WP_066196549.1, WP_066188668.1, WP_066194557.1, WP_066189198.1, WP_066187065.1, WP_066189139.1, WP_066187324.1, WP_066193883.1